# Quorum sensing - Staphylococcus aureus subsp. aureus HO 5096 0412 (MRSA)
KEGG pathway sux02024
Organism: Staphylococcus aureus subsp. aureus HO 5096 0412 (MRSA) (Prokaryotes > Bacteria > Bacilli > Staphylococcus)
Genes are placed on KEGG's reference pathway by orthology. The organism may not use every step.
Class: Cellular Processes > Cellular community - prokaryotes

## Interactions and regulation (reference wiring, genes placed by orthology)
agrD is linked to agrC via AIP-1/AIP-2/AIP-3.
agrC activates agrA by phosphorylation.
agrA induces expression of agrA, agrC, agrD, agrB, hld, SAEMRSA15_10060 [psmB]/SAEMRSA15_10070 [psmB] and EMRSA15_miscRNA32 [rnaIII].
luxS is linked to R-THMF (relation type not given).
agrB is linked to agrC via GBAP.
agrA induces expression of sspA/SAEMRSA15_24990 [sspA].

## Genes
luxS (SAEMRSA15_20420): autoinducer-2 production protein [K07173; EC 4.4.1.21]
SAEMRSA15_11380: conserved hypothetical protein [K03666]
trpE (SAEMRSA15_12150): anthranilate synthase component I [K01657; EC 4.1.3.27]
trpG (SAEMRSA15_12160): anthranilate synthase component II [K01658; EC 4.1.3.27]
kdpE (SAEMRSA15_19890): response regulator protein [K07667]
fadE (SAEMRSA15_01920): putative acyl-CoA synthetase [K01897; EC 6.2.1.3]
ribD (SAEMRSA15_16770): bifunctional riboflavin biosynthesis protein [K11752; EC 3.5.4.26, 1.1.1.193]
SAEMRSA15_05450: putative membrane protein [K09936]
agrD (SAEMRSA15_19450): autoinducer peptide precursor [K07800]
agrB (SAEMRSA15_19440): putative autoinducer processing protein [K07813]
agrC (SAEMRSA15_19460): autoinducer sensor protein [K07706; EC 2.7.13.3]
agrA (SAEMRSA15_19470): autoinducer sensor protein response regulator protein [K07707]
hld (SAEMRSA15_19430): delta-hemolysin precursor [K11039]
SAEMRSA15_10060: antibacterial protein [K20337]
SAEMRSA15_10070: antibacterial protein [K20337]
EMRSA15_miscRNA32: SAEMRSA15_miscRNA0032 [K20554]
rot (SAEMRSA15_16700): repressor of toxins [K20338]
SAEMRSA15_08190: transport system extracellular binding lipoprotein [K15580]
oppB (SAEMRSA15_08150): putative oligopeptide transport system permease protein [K15581]
oppC (SAEMRSA15_08160): putative oligopeptide transport system permease protein [K15582]
oppD (SAEMRSA15_08170): putative oligopeptide transport ATP-binding protein [K15583]
rlp (SAEMRSA15_01670): RGD-containing lipoprotein [K02035]
SAEMRSA15_01960: putative extracellular solute-binding lipoprotein [K02035]
SAEMRSA15_08200: transport system extracellular binding lipoprotein [K02035]
SAEMRSA15_01650: putative transport system permease [K02033]
SAEMRSA15_12460: putative oligopeptide transport system permease [K02033]
SAEMRSA15_01660: putative transport system permease [K02034]
appC (SAEMRSA15_08240): putative oligopeptide transport system permease protein [K02034]
SAEMRSA15_12450: putative oligopeptide transport system permease [K02034]
SAEMRSA15_01640: ABC transporter ATP-binding protein [K02031]
appD (SAEMRSA15_08210): putative oligopeptide transport ATP-binding protein [K02031]
SAEMRSA15_12440: putative oligopeptide transporter ATPase [K02031]
appF (SAEMRSA15_08220): putative oligopeptide transport ATP-binding protein [K02032]
SAEMRSA15_12430: putative oligopeptide transporter ATPase [K02032]
lacD (SAEMRSA15_20970): tagatose 1,6-diphosphate aldolase [K01635; EC 4.1.2.40]
SAEMRSA15_19990: putative membrane protein [K03217]
sspA (SAEMRSA15_08800): glutamyl endopeptidase precursor [K01318; EC 3.4.21.19]
SAEMRSA15_24990: serine peptidase, S1 family [K01318; EC 3.4.21.19]
SAEMRSA15_08550: putative regulatory protein [K02250]
secF (SAEMRSA15_15540): putative protein-export membrane protein [K12257]
secE (SAEMRSA15_04620): preprotein translocase SecE subunit [K03073]
secG (SAEMRSA15_07050): putative protein-export membrane protein [K03075]
secY (SAEMRSA15_21290): preprotein translocase SecY subunit [K03076]
SAEMRSA15_25580: preprotein translocase SecY subunit-like protein [K03076]
SAEMRSA15_15550: putative exported protein [K03210]
secA (SAEMRSA15_06790): preprotein translocase SecA subunit [K03070; EC 7.4.2.8]
SAEMRSA15_25540: preprotein translocase SecA subunit-like protein [K03070; EC 7.4.2.8]
SAEMRSA15_10680: putative cell division protein [K03110]
ffh (SAEMRSA15_10700): signal recognition particle protein [K03106; EC 3.6.5.4]
